D-galactose degradation IV in Bifidobacterium animalis
Subsystem of YL2 (AGStecher/OMM12-Resource), a genome-scale metabolic model of Bifidobacterium animalis. It holds 26 reactions and 3 genes.

1. Glycerol:NAD+ oxidoreductase (rxn00763_c0), EC 1.1.1.1
   NAD + Glycerol <=> H+ + NADH + D-Glyceraldehyde  (cytosol)
   Genes: QQQ89607_1 or QQQ90282_1 or QQQ90558_1

2. Glycerol:NADP+ oxidoreductase (rxn00765_c0), EC 1.1.1.2
   NADP + Glycerol <=> H+ + NADPH + D-Glyceraldehyde  (cytosol)
   Genes: QQQ89607_1 or QQQ90282_1

3. Xylitol:NADP+ oxidoreductase (rxn01043_c0), EC 1.1.1.21, 1.1.1.139
   NADP + Xylitol <=> H+ + NADPH + Xylose  (cytosol)
   Genes: QQQ89607_1 or QQQ90282_1

4. L-Arabitol:NAD+ 1-oxidoreductase (rxn01290_c0), EC 1.1.1.21, 1.1.1.139
   NAD + L-Lyxitol <=> H+ + NADH + L-Arabinose  (cytosol)
   Genes: QQQ89607_1 or QQQ90282_1

5. L-Arabitol:NADP+ 1-oxidoreductase (rxn01291_c0), EC 1.1.1.21, 1.1.1.139
   NADP + L-Lyxitol <=> H+ + NADPH + L-Arabinose  (cytosol)
   Genes: QQQ89607_1 or QQQ90282_1

6. D-Glucitol:NADP+ 1-oxidoreductase (rxn01310_c0), EC 1.1.1.21, 1.1.1.139
   NADP + Sorbitol <=> H+ + D-Glucose + NADPH  (cytosol)
   Genes: QQQ89607_1 or QQQ90282_1

7. Propane-1,2-diol:NAD+ 1-oxidoreductase (rxn01879_c0), EC 1.1.1.21, 1.1.1.139
   NADP + 1,2-Propanediol <=> H+ + NADPH + Lactaldehyde  (cytosol)
   Genes: QQQ89607_1 or QQQ90282_1

8. Lactaldehyde:NAD+ 1-oxidoreductase (rxn01835_c0), EC 1.1.1.21, 1.1.1.139
   NAD + Lactaldehyde <=> H+ + NADH + 2-Oxopropanal  (cytosol)
   Genes: QQQ89607_1 or QQQ90282_1

9. (R)-Lactaldehyde:NAD+ oxidoreductase (rxn01831_c0), EC 1.1.1.78
   NAD + D-Lactaldehyde <=> H+ + NADH + 2-Oxopropanal  (cytosol)
   Genes: QQQ89607_1 or QQQ90282_1

10. Lactaldehyde:NAD+ 1-oxidoreductase (rxn15341_c0), EC 1.1.1.21, 1.1.1.139
   NAD + L-Lactaldehyde <=> H+ + NADH + 2-Oxopropanal  (cytosol)
   Genes: QQQ89607_1 or QQQ90282_1

11. Alditol:NAD+ 1-oxidoreductase (rxn06252_c0), EC 1.1.1.21, 1.1.1.139
   NAD + Alditol <=> H+ + NADH + Aldose  (cytosol)
   Genes: QQQ89607_1 or QQQ90282_1

12. Alditol:NADP+ 1-oxidoreductase (rxn06253_c0), EC 1.1.1.21, 1.1.1.139
   NADP + Alditol <=> H+ + NADPH + Aldose  (cytosol)
   Genes: QQQ89607_1 or QQQ90282_1

13. galactitol:NAD+ 1-oxidoreductase (rxn11551_c0), EC 1.1.1.21, 1.1.1.139
   H+ + NADH + Galactose <=> NAD + Dulcose  (cytosol)
   Genes: QQQ89607_1 or QQQ90282_1

14. galactitol:NADP+ 1-oxidoreductase (rxn11552_c0), EC 1.1.1.21, 1.1.1.139
   H+ + NADPH + Galactose <=> NADP + Dulcose  (cytosol)
   Genes: QQQ89607_1 or QQQ90282_1

15. galactitol:NAD+ 1-oxidoreductase (rxn15122_c0), EC 1.1.1.21, 1.1.1.139
   H+ + NADH + beta D-Galactose <=> NAD + Dulcose  (cytosol)
   Genes: QQQ89607_1 or QQQ90282_1

16. galactitol:NAD+ 1-oxidoreductase (rxn15123_c0), EC 1.1.1.21, 1.1.1.139
   H+ + NADH + alpha-D-Galactose <=> NAD + Dulcose  (cytosol)
   Genes: QQQ89607_1 or QQQ90282_1

17. galactitol:NADP+ 1-oxidoreductase (rxn15126_c0), EC 1.1.1.21, 1.1.1.139
   H+ + NADPH + beta D-Galactose <=> NADP + Dulcose  (cytosol)
   Genes: QQQ89607_1 or QQQ90282_1

18. galactitol:NADP+ 1-oxidoreductase (rxn15127_c0), EC 1.1.1.21, 1.1.1.139
   H+ + NADPH + alpha-D-Galactose <=> NADP + Dulcose  (cytosol)
   Genes: QQQ89607_1 or QQQ90282_1

19. xylitol:NADP+ oxidoreductase (rxn15189_c0), EC 1.1.1.21, 1.1.1.139
   NADP + Xylitol <=> H+ + NADPH + alpha-D-Xylose  (cytosol)
   Genes: QQQ89607_1 or QQQ90282_1

20. xylitol:NADP+ oxidoreductase (rxn15190_c0), EC 1.1.1.21, 1.1.1.139
   NADP + Xylitol <=> H+ + NADPH + beta-D-Xylose  (cytosol)
   Genes: QQQ89607_1 or QQQ90282_1

21. L-Arabitol:NAD+ 1-oxidoreductase (rxn15238_c0), EC 1.1.1.21, 1.1.1.139
   NAD + L-Lyxitol <=> H+ + NADH + beta-L-Arabinose  (cytosol)
   Genes: QQQ89607_1 or QQQ90282_1

22. L-Arabitol:NADP+ 1-oxidoreductase (rxn15240_c0), EC 1.1.1.21, 1.1.1.139
   NADP + L-Lyxitol <=> H+ + NADPH + beta-L-Arabinose  (cytosol)
   Genes: QQQ89607_1 or QQQ90282_1

23. L-Arabitol:NAD+ 1-oxidoreductase (rxn15239_c0), EC 1.1.1.21, 1.1.1.139
   NAD + L-Lyxitol <=> H+ + NADH + alpha-L-Arabinose  (cytosol)
   Genes: QQQ89607_1 or QQQ90282_1

24. L-Arabitol:NADP+ 1-oxidoreductase (rxn15241_c0), EC 1.1.1.21, 1.1.1.139
   NADP + L-Lyxitol <=> H+ + NADPH + alpha-L-Arabinose  (cytosol)
   Genes: QQQ89607_1 or QQQ90282_1

25. Propane-1,2-diol:NAD+ 1-oxidoreductase (rxn15345_c0), EC 1.1.1.21, 1.1.1.139
   NADP + (2S)-propane-1,2-diol <=> H+ + NADPH + L-Lactaldehyde  (cytosol)
   Genes: QQQ89607_1 or QQQ90282_1

26. Propane-1,2-diol:NAD+ 1-oxidoreductase (rxn15346_c0), EC 1.1.1.21, 1.1.1.139
   NADP + (R)-1,2-Propanediol <=> H+ + NADPH + D-Lactaldehyde  (cytosol)
   Genes: QQQ89607_1 or QQQ90282_1